Nostoc-punctiforme (paromita98/RECONSTRUCTION-OF-GENOME-SCALE-METABOLIC-MODEL): adenosylcobalamin salvage from cobalamin
Organism: Nostoc punctiforme
4 reactions.

1. ATP:cob(I)yrinic acid-a,c-diamide Cobeta-adenosyltransferase, EC 2.5.1.17
   ATP + Cob(I)yrinate diamide ⇌ Triphosphate + Adenosyl cobyrinate diamide  (cytosol)

2. ATP:cobinamide Cobeta-adenosyltransferase, EC 2.5.1.17
   ATP + Cobinamide ⇌ Triphosphate + Adenosyl cobinamide  (cytosol)

3. ATP:cob(I)alamin Co-beta-adenosyltransferase, EC 2.5.1.17
   ATP + Cbl ⇌ Triphosphate + Calomide  (cytosol)

4. cob(I)alamin adenosyltransferase, EC 2.5.1.17
   H2O + ATP + Cbl → PPi + Phosphate + H+ + Calomide  (cytosol)